Core_model_1_0_0_alpha (Subasree514/Flux_Simulations): Reactions with no subsystem (part 1 of 2)
Organism: an organism or community that the file does not name
336 reactions.

1. 10_FORMYL_THF_pc
   10-FORMYL-THF [plastid] <-> 10-FORMYL-THF [cytoplasm]

2. 2KG_ACONITATE_mc
   H+ [cytoplasm] + 2-KETOGLUTARATE [mitochondrion] + CIS-ACONITATE [cytoplasm] <-> 2-KETOGLUTARATE [cytoplasm] + H+ [mitochondrion] + CIS-ACONITATE [mitochondrion]

3. 2KG_CIT_mc
   H+ [cytoplasm] + 2-KETOGLUTARATE [mitochondrion] + Citrate [cytoplasm] <-> 2-KETOGLUTARATE [cytoplasm] + H+ [mitochondrion] + Citrate [mitochondrion]

4. 2KG_ISOCITRATE_mc
   H+ [cytoplasm] + THREO-DS-ISO-CITRATE [cytoplasm] + 2-KETOGLUTARATE [mitochondrion] <-> 2-KETOGLUTARATE [cytoplasm] + H+ [mitochondrion] + THREO-DS-ISO-CITRATE [mitochondrion]

5. 2KG_MAL_mc
   L-Malate [cytoplasm] + 2-KETOGLUTARATE [mitochondrion] <-> 2-KETOGLUTARATE [cytoplasm] + L-Malate [mitochondrion]

6. 2KG_MAL_pc
   L-Malate [cytoplasm] + 2-KETOGLUTARATE [plastid] <-> L-Malate [plastid] + 2-KETOGLUTARATE [cytoplasm]

7. 2KG_OAA_mc
   OXALACETIC_ACID [cytoplasm] + 2-KETOGLUTARATE [mitochondrion] <-> 2-KETOGLUTARATE [cytoplasm] + OXALACETIC_ACID [mitochondrion]

8. 2KG_SUC_mc
   2-KETOGLUTARATE [mitochondrion] + Succinate [cytoplasm] <-> Succinate [mitochondrion] + 2-KETOGLUTARATE [cytoplasm]

9. 2_KETOGLUTARATE_xc
   2-KETOGLUTARATE [peroxisome] <-> 2-KETOGLUTARATE [cytoplasm]

10. MAL_SUC_mc
   Succinate [cytoplasm] + L-Malate [mitochondrion] <-> L-Malate [cytoplasm] + Succinate [mitochondrion]

11. AraCoreBiomass (AraCore_Biomass_tx)
   0.108684 pMET [cytoplasm] + 0.244231 pASP [cytoplasm] + 0.0787758 pHIS [cytoplasm] + 0.164931 pILE [cytoplasm] + 0.206566 pTHR [cytoplasm] + 0.364526 pSER [cytoplasm] + 0.359404 pLEU [cytoplasm] + 0.312042 pVAL [cytoplasm] + 0.206566 pGLY [cytoplasm] + 0.237379 pPHE [cytoplasm] + 0.29439 pGLU [cytoplasm] + 0.45611 pALA [cytoplasm] + 0.248709 pARG [cytoplasm] + 0.256442 pLYS [cytoplasm] + 0.244231 pASN [cytoplasm] + 0.29439 pGLN [cytoplasm] + 0.165404 pTYR [cytoplasm] + 0.88 CAII [vacuole] + 5.24035 CELLULOSE [cytoplasm] + 0.771152 Palmitate [cytoplasm] + 0.352527 GLYCEROL-3P [cytoplasm] + 1.8 KI [vacuole] + 0.58 MGII [vacuole] + 0.737378 STARCH [plastid] + 1.13494 XYLAN [cytoplasm] + 0.455158 L-ALPHA-ALANINE [cytoplasm] + 0.0936481 L-ASPARTATE [cytoplasm] + 0.263721 Citrate [cytoplasm] + 0.00569181 Fumarate [cytoplasm] + 0.0963597 4-AMINO-BUTYRATE [cytoplasm] + 0.348854 L-Glutamine [cytoplasm] + 0.317162 L-Glutamate [cytoplasm] + 0.429659 L-Malate [cytoplasm] + 0.140571 Sucrose [cytoplasm] + 0.066457 Succinate [cytoplasm] ->

12. GLT_MAL_pc
   L-Glutamate [plastid] + L-Malate [cytoplasm] <-> L-Malate [plastid] + L-Glutamate [cytoplasm]

13. GLN_GLU_mc
   L-Glutamate [cytoplasm] + L-Glutamine [mitochondrion] <-> L-Glutamine [cytoplasm] + L-Glutamate [mitochondrion]

14. GLN_GLU_pc
   L-Glutamine [plastid] + L-Glutamate [cytoplasm] <-> L-Glutamine [cytoplasm] + L-Glutamate [plastid]

15. GLN_PROTON_vc
   H+ [vacuole] + L-Glutamine [cytoplasm] -> H+ [cytoplasm] + L-Glutamine [vacuole]

16. GLN_PROTON_rev_vc
   H+ [vacuole] + L-Glutamine [vacuole] -> L-Glutamine [cytoplasm] + H+ [cytoplasm]

17. Phloem output (Phloem_output_tx)
   0.0060198 L-ASPARTATE [cytoplasm] + 0.0039604 L-Serine [cytoplasm] + 0.00041867 L-Histidine [cytoplasm] + 0.00277228 L-Valine [cytoplasm] + 0.0240792 L-Glutamine [cytoplasm] + 0.0693069 beta-D-Glucose [cytoplasm] + 0.00041867 L-Cysteine [cytoplasm] + 0.00041867 L-Tryptophan [cytoplasm] + 0.00388119 L-ALPHA-ALANINE [cytoplasm] + 0.00041867 L-Arginine [cytoplasm] + 0.0124356 L-Glutamate [cytoplasm] + 0.00174257 L-Isoleucine [cytoplasm] + 0.00570297 L-Phenylalanine [cytoplasm] + 0.00221782 L-Lysine [cytoplasm] + 0.00041867 L-Tyrosine [cytoplasm] + 0.00689109 L-Threonine [cytoplasm] + 0.960396 H+ [extracellular] + 0.00041867 L-Proline [cytoplasm] + 0.000712871 Glycine [cytoplasm] + 0.00150495 L-Asparagine [cytoplasm] + 0.00041867 L-Methionine [cytoplasm] + 0.00205941 L-Leucine [cytoplasm] + 0.0792079 FRU [cytoplasm] + 0.00229703 4-AMINO-BUTYRATE [cytoplasm] + 0.732673 Sucrose [cytoplasm] -> 0.960396 H+ [cytoplasm]

18. L_ASPARTATE_GLU_mc
   L-Glutamate [cytoplasm] + L-ASPARTATE [mitochondrion] <-> L-ASPARTATE [cytoplasm] + L-Glutamate [mitochondrion]

19. PRO_GLU_mc
   L-Proline [mitochondrion] + L-Glutamate [cytoplasm] <-> L-Glutamate [mitochondrion] + L-Proline [cytoplasm]

20. PRO_PROTON_vc
   H+ [vacuole] + L-Proline [cytoplasm] -> H+ [cytoplasm] + L-Proline [vacuole]

21. PRO_PROTON_rev_vc
   H+ [vacuole] + L-Proline [vacuole] -> H+ [cytoplasm] + L-Proline [cytoplasm]

22. PRO_mc
   L-Proline [mitochondrion] <-> L-Proline [cytoplasm]

23. L_ASPARTATE_PROTON_vc
   L-ASPARTATE [cytoplasm] + H+ [vacuole] -> L-ASPARTATE [vacuole] + H+ [cytoplasm]

24. L_ASPARTATE_PROTON_rev_vc
   H+ [vacuole] + L-ASPARTATE [vacuole] -> L-ASPARTATE [cytoplasm] + H+ [cytoplasm]

25. L_ASPARTATE_pc
   L-ASPARTATE [plastid] <-> L-ASPARTATE [cytoplasm]

26. L_ASPARTATE_xc
   L-ASPARTATE [peroxisome] <-> L-ASPARTATE [cytoplasm]

27. GLT_PROTON_vc
   H+ [vacuole] + L-Glutamate [cytoplasm] -> H+ [cytoplasm] + L-Glutamate [vacuole]

28. GLT_PROTON_rev_vc
   H+ [vacuole] + L-Glutamate [vacuole] -> L-Glutamate [cytoplasm] + H+ [cytoplasm]

29. GLT_xc
   L-Glutamate [peroxisome] <-> L-Glutamate [cytoplasm]

30. OAA_MAL_pc
   L-Malate [cytoplasm] + OXALACETIC_ACID [plastid] <-> L-Malate [plastid] + OXALACETIC_ACID [cytoplasm]

31. OAA_ACONITATE_mc
   H+ [cytoplasm] + OXALACETIC_ACID [mitochondrion] + CIS-ACONITATE [cytoplasm] <-> OXALACETIC_ACID [cytoplasm] + H+ [mitochondrion] + CIS-ACONITATE [mitochondrion]

32. CIT_ACONITATE_mc
   CIS-ACONITATE [cytoplasm] + Citrate [mitochondrion] <-> Citrate [cytoplasm] + CIS-ACONITATE [mitochondrion]

33. ISOCITRATE_ACONITATE_mc
   CIS-ACONITATE [cytoplasm] + THREO-DS-ISO-CITRATE [mitochondrion] <-> THREO-DS-ISO-CITRATE [cytoplasm] + CIS-ACONITATE [mitochondrion]

34. MAL_ACONITATE_mc
   H+ [cytoplasm] + L-Malate [mitochondrion] + CIS-ACONITATE [cytoplasm] <-> L-Malate [cytoplasm] + H+ [mitochondrion] + CIS-ACONITATE [mitochondrion]

35. SUC_ACONITATE_mc
   H+ [cytoplasm] + CIS-ACONITATE [cytoplasm] + Succinate [mitochondrion] <-> H+ [mitochondrion] + CIS-ACONITATE [mitochondrion] + Succinate [cytoplasm]

36. OAA_SUC_mc
   OXALACETIC_ACID [mitochondrion] + Succinate [cytoplasm] <-> Succinate [mitochondrion] + OXALACETIC_ACID [cytoplasm]

37. OAA_CIT_mc
   OXALACETIC_ACID [mitochondrion] + H+ [cytoplasm] + Citrate [cytoplasm] <-> H+ [mitochondrion] + Citrate [mitochondrion] + OXALACETIC_ACID [cytoplasm]

38. CIT_ISOCITRATE_mc
   THREO-DS-ISO-CITRATE [cytoplasm] + Citrate [mitochondrion] <-> THREO-DS-ISO-CITRATE [mitochondrion] + Citrate [cytoplasm]

39. CIT_PROTON_vc
   Citrate [cytoplasm] -> Citrate [vacuole]

40. CIT_PROTON_rev_vc
   2 H+ [vacuole] + Citrate [vacuole] -> 2 H+ [cytoplasm] + Citrate [cytoplasm]

41. CIT_xc
   Citrate [peroxisome] <-> Citrate [cytoplasm]

42. MAL_CIT_mc
   H+ [cytoplasm] + Citrate [cytoplasm] + L-Malate [mitochondrion] <-> L-Malate [cytoplasm] + Citrate [mitochondrion] + H+ [mitochondrion]

43. SUC_CIT_mc
   Succinate [mitochondrion] + Citrate [cytoplasm] + H+ [cytoplasm] <-> H+ [mitochondrion] + Citrate [mitochondrion] + Succinate [cytoplasm]

44. SUC_FUM_mc
   Succinate [mitochondrion] + Fumarate [cytoplasm] <-> Succinate [cytoplasm] + Fumarate [mitochondrion]

45. SUC_ISOCITRATE_mc
   H+ [cytoplasm] + THREO-DS-ISO-CITRATE [cytoplasm] + Succinate [mitochondrion] <-> H+ [mitochondrion] + THREO-DS-ISO-CITRATE [mitochondrion] + Succinate [cytoplasm]

46. SUC_Pi_mc
   Pi [cytoplasm] + Succinate [mitochondrion] <-> Pi [mitochondrion] + Succinate [cytoplasm]

47. SUC_SO4_mc
   Succinate [mitochondrion] + Sulfate [cytoplasm] <-> Succinate [cytoplasm] + Sulfate [mitochondrion]

48. SUC_xc
   Succinate [peroxisome] <-> Succinate [cytoplasm]

49. MAL_SO4_mc
   L-Malate [mitochondrion] + Sulfate [cytoplasm] <-> Sulfate [mitochondrion] + L-Malate [cytoplasm]

50. MAL CIT reverse vc (MAL_CIT_rev_vc)
   L-Malate [cytoplasm] + Citrate [vacuole] -> Citrate [cytoplasm] + L-Malate [vacuole]

51. MAL_CIT_vc
   L-Malate [vacuole] + Citrate [cytoplasm] -> L-Malate [cytoplasm] + Citrate [vacuole]

52. MAL_ISOCITRATE_mc
   H+ [cytoplasm] + THREO-DS-ISO-CITRATE [cytoplasm] + L-Malate [mitochondrion] <-> L-Malate [cytoplasm] + H+ [mitochondrion] + THREO-DS-ISO-CITRATE [mitochondrion]

53. MAL_PROTON_vc
   L-Malate [cytoplasm] -> L-Malate [vacuole]

54. MAL_PROTON_rev_vc
   H+ [vacuole] + L-Malate [vacuole] -> L-Malate [cytoplasm] + H+ [cytoplasm]

55. MAL_Pi_mc
   Pi [cytoplasm] + L-Malate [mitochondrion] <-> L-Malate [cytoplasm] + Pi [mitochondrion]

56. MAL_xc
   L-Malate [peroxisome] <-> L-Malate [cytoplasm]

57. OAA_MAL_mc
   OXALACETIC_ACID [mitochondrion] + L-Malate [cytoplasm] <-> OXALACETIC_ACID [cytoplasm] + L-Malate [mitochondrion]

58. OAA_ISOCITRATE_mc
   OXALACETIC_ACID [mitochondrion] + H+ [cytoplasm] + THREO-DS-ISO-CITRATE [cytoplasm] <-> H+ [mitochondrion] + THREO-DS-ISO-CITRATE [mitochondrion] + OXALACETIC_ACID [cytoplasm]

59. OAA_Pi_mc
   OXALACETIC_ACID [mitochondrion] + Pi [cytoplasm] <-> Pi [mitochondrion] + OXALACETIC_ACID [cytoplasm]

60. OAA_SO4_mc
   OXALACETIC_ACID [mitochondrion] + Sulfate [cytoplasm] <-> Sulfate [mitochondrion] + OXALACETIC_ACID [cytoplasm]

61. OAA_xc
   OXALACETIC_ACID [peroxisome] <-> OXALACETIC_ACID [cytoplasm]

62. THREO_DS_ISO_CITRATE_xc
   THREO-DS-ISO-CITRATE [peroxisome] <-> THREO-DS-ISO-CITRATE [cytoplasm]

63. 2K-ADIPATE_mc (2K_ADIPATE_mc)
   2K-ADIPATE [mitochondrion] <-> 2K-ADIPATE [cytoplasm]

64. 2-METHYL-3-HYDROXY-BUTYRYL-COA_mc (2_METHYL_3_HYDROXY_BUTYRYL_COA_mc)
   2-METHYL-3-HYDROXY-BUTYRYL-COA [mitochondrion] <-> 2-METHYL-3-HYDROXY-BUTYRYL-COA [cytoplasm]

65. 2-METHYL-3-HYDROXY-BUTYRYL-COA_xc (2_METHYL_3_HYDROXY_BUTYRYL_COA_xc)
   2-METHYL-3-HYDROXY-BUTYRYL-COA [peroxisome] <-> 2-METHYL-3-HYDROXY-BUTYRYL-COA [cytoplasm]

66. 2-METHYL-ACETO-ACETYL-COA_mc (2_METHYL_ACETO_ACETYL_COA_mc)
   2-METHYL-ACETO-ACETYL-COA [mitochondrion] <-> 2-METHYL-ACETO-ACETYL-COA [cytoplasm]

67. 2-METHYL-ACETO-ACETYL-COA_xc (2_METHYL_ACETO_ACETYL_COA_xc)
   2-METHYL-ACETO-ACETYL-COA [peroxisome] <-> 2-METHYL-ACETO-ACETYL-COA [cytoplasm]

68. 3_HYDROXY_PROPIONATE_mc
   3-HYDROXY-PROPIONATE [mitochondrion] <-> 3-HYDROXY-PROPIONATE [cytoplasm]

69. 3_HYDROXY_PROPIONATE_xc
   3-HYDROXY-PROPIONATE [peroxisome] <-> 3-HYDROXY-PROPIONATE [cytoplasm]

70. 4_AMINO_BUTYRATE_mc
   4-AMINO-BUTYRATE [mitochondrion] <-> 4-AMINO-BUTYRATE [cytoplasm]

71. 4_AMINO_BUTYRATE_PROTON_vc
   H+ [vacuole] + 4-AMINO-BUTYRATE [cytoplasm] -> 4-AMINO-BUTYRATE [vacuole] + H+ [cytoplasm]

72. 4_AMINO_BUTYRATE_PROTON_rev_vc
   H+ [vacuole] + 4-AMINO-BUTYRATE [vacuole] -> 4-AMINO-BUTYRATE [cytoplasm] + H+ [cytoplasm]

73. 5_METHYL_THF_pc
   5-METHYL-THF [plastid] <-> 5-METHYL-THF [cytoplasm]

74. ACETALD_mc
   Acetaldehyde [mitochondrion] <-> Acetaldehyde [cytoplasm]

75. ACET_mc
   Acetate [mitochondrion] <-> Acetate [cytoplasm]

76. ACET_pc
   Acetate [plastid] <-> Acetate [cytoplasm]

77. ACET_xc
   Acetate [peroxisome] <-> Acetate [cytoplasm]

78. ADP_pc
   ADP [plastid] <-> ADP [cytoplasm]

79. AMP_ATP_xc
   AMP [peroxisome] + ATP [cytoplasm] <-> ATP [peroxisome] + AMP [cytoplasm]

80. AMP_pc
   AMP [plastid] <-> AMP [cytoplasm]

81. ARG_mc
   L-Arginine [mitochondrion] <-> L-Arginine [cytoplasm]

82. ARG_CITRULLINE_mc
   L-Arginine [mitochondrion] + L-CITRULLINE [cytoplasm] <-> L-CITRULLINE [mitochondrion] + L-Arginine [cytoplasm]

83. ARG_HIS_mc
   L-Histidine [cytoplasm] + L-Arginine [mitochondrion] <-> L-Histidine [mitochondrion] + L-Arginine [cytoplasm]

84. ARG_LYS_mc
   L-Arginine [mitochondrion] + L-Lysine [cytoplasm] <-> L-Arginine [cytoplasm] + L-Lysine [mitochondrion]

85. ARG_ORNITHINE_mc
   L-Arginine [mitochondrion] + L-ORNITHINE [cytoplasm] <-> L-ORNITHINE [mitochondrion] + L-Arginine [cytoplasm]

86. ARG_PROTON_vc
   H+ [vacuole] + L-Arginine [cytoplasm] -> H+ [cytoplasm] + L-Arginine [vacuole]

87. ARG_PROTON_rev_vc
   H+ [vacuole] + L-Arginine [vacuole] -> H+ [cytoplasm] + L-Arginine [cytoplasm]

88. ARG_pc
   L-Arginine [plastid] <-> L-Arginine [cytoplasm]

89. HIS_ORNITHINE_mc
   L-ORNITHINE [cytoplasm] + L-Histidine [mitochondrion] <-> L-Histidine [cytoplasm] + L-ORNITHINE [mitochondrion]

90. HIS_CITRULLINE_mc
   L-Histidine [mitochondrion] + L-CITRULLINE [cytoplasm] <-> L-CITRULLINE [mitochondrion] + L-Histidine [cytoplasm]

91. HIS_PROTON_vc
   L-Histidine [cytoplasm] + H+ [vacuole] -> L-Histidine [vacuole] + H+ [cytoplasm]

92. HIS_PROTON_rev_vc
   H+ [vacuole] + L-Histidine [vacuole] -> L-Histidine [cytoplasm] + H+ [cytoplasm]

93. HIS_pc
   L-Histidine [plastid] <-> L-Histidine [cytoplasm]

94. ORNITHINE_CITRULLINE_mc
   L-ORNITHINE [mitochondrion] + L-CITRULLINE [cytoplasm] <-> L-ORNITHINE [cytoplasm] + L-CITRULLINE [mitochondrion]

95. LYS_ORNITHINE_mc
   L-ORNITHINE [cytoplasm] + L-Lysine [mitochondrion] <-> L-ORNITHINE [mitochondrion] + L-Lysine [cytoplasm]

96. LYS_PROTON_vc
   H+ [vacuole] + L-Lysine [cytoplasm] -> L-Lysine [vacuole] + H+ [cytoplasm]

97. LYS_PROTON_rev_vc
   H+ [vacuole] + L-Lysine [vacuole] -> L-Lysine [cytoplasm] + H+ [cytoplasm]

98. LYS_pc
   L-Lysine [plastid] <-> L-Lysine [cytoplasm]

99. ORNITHINE_CITRULLINE_pc
   L-ORNITHINE [plastid] + L-CITRULLINE [cytoplasm] <-> L-ORNITHINE [cytoplasm] + L-CITRULLINE [plastid]

100. L_CITRULLINE_pc
   L-CITRULLINE [plastid] <-> L-CITRULLINE [cytoplasm]

101. ATP_ADP_Pi_pc
   Pi [cytoplasm] + ATP [plastid] + ADP [cytoplasm] <-> Pi [plastid] + ATP [cytoplasm] + ADP [plastid]

102. ATP_ADP_mc
   ATP [mitochondrion] + ADP [cytoplasm] <-> ADP [mitochondrion] + ATP [cytoplasm]

103. ATP_AMP_mc
   ATP [mitochondrion] + AMP [cytoplasm] <-> ATP [cytoplasm] + AMP [mitochondrion]

104. ATP_pc
   ATP [plastid] <-> ATP [cytoplasm]

105. CO2_ec
   CARBON-DIOXIDE [extracellular] <-> CARBON-DIOXIDE [cytoplasm]

106. CO2_mc
   CARBON-DIOXIDE [mitochondrion] <-> CARBON-DIOXIDE [cytoplasm]

107. CO2_pc
   CARBON-DIOXIDE [plastid] <-> CARBON-DIOXIDE [cytoplasm]

108. CO2_xc
   CARBON-DIOXIDE [peroxisome] <-> CARBON-DIOXIDE [cytoplasm]

109. Phytenate transport (CPD_14927_pc)
   phytenate [plastid] <-> phytenate [cytoplasm]

110. Phytenate transport (CPD_14927_xc)
   phytenate [peroxisome] <-> phytenate [cytoplasm]

111. CYS_mc
   L-Cysteine [mitochondrion] <-> L-Cysteine [cytoplasm]

112. CYS_PROTON_vc
   L-Cysteine [cytoplasm] + H+ [vacuole] -> H+ [cytoplasm] + L-Cysteine [vacuole]

113. CYS_PROTON_rev_vc
   L-Cysteine [vacuole] + H+ [vacuole] -> L-Cysteine [cytoplasm] + H+ [cytoplasm]

114. Ca_ec
   CAII [extracellular] -> CAII [cytoplasm]

115. CA2_rev_vc
   3 H+ [vacuole] + CAII [cytoplasm] -> 3 H+ [cytoplasm] + CAII [vacuole]

116. DHAP_Pi_pc
   DIHYDROXY-ACETONE-PHOSPHATE [plastid] + Pi [cytoplasm] <-> DIHYDROXY-ACETONE-PHOSPHATE [cytoplasm] + Pi [plastid]

117. DHAP_3PGA_pc
   3-Phosphoglycerate [cytoplasm] + DIHYDROXY-ACETONE-PHOSPHATE [plastid] <-> 3-Phosphoglycerate [plastid] + DIHYDROXY-ACETONE-PHOSPHATE [cytoplasm]

118. 3PGA_Pi_pc
   Pi [cytoplasm] + 3-Phosphoglycerate [plastid] <-> 3-Phosphoglycerate [cytoplasm] + Pi [plastid]

119. GAP_3PGA_pc
   Glyceraldehyde3-phosphate [plastid] + 3-Phosphoglycerate [cytoplasm] <-> 3-Phosphoglycerate [plastid] + Glyceraldehyde3-phosphate [cytoplasm]

120. GAP_Pi_pc
   Glyceraldehyde3-phosphate [plastid] + Pi [cytoplasm] <-> Pi [plastid] + Glyceraldehyde3-phosphate [cytoplasm]

121. DIACYLGLYCEROL_pr
   1,2-Diacyl-sn-glycerol [plastid] <-> 1,2-Diacyl-sn-glycerol [endoplasmic reticulum]

122. dTMP_mc (DTMP_mc)
   dTMP [mitochondrion] <-> dTMP [cytoplasm]

123. dUMP_mc (DUMP_mc)
   dUMP [mitochondrion] <-> dUMP [cytoplasm]

124. dUMP_pc (DUMP_pc)
   dUMP [plastid] <-> dUMP [cytoplasm]

125. FORMATE_mc
   Formate [mitochondrion] <-> Formate [cytoplasm]

126. FORMATE_pc
   Formate [plastid] <-> Formate [cytoplasm]

127. FUM_pc
   Fumarate [plastid] <-> Fumarate [cytoplasm]

128. FUM_PROTON_vc
   2 H+ [vacuole] + Fumarate [cytoplasm] <-> 2 H+ [cytoplasm] + Fumarate [vacuole]

129. Fatty_Acids_pc
   Fatty-Acids [plastid] <-> Fatty-Acids [cytoplasm]

130. G6P_Pi_pc
   GLC-6-P [plastid] + Pi [cytoplasm] <-> GLC-6-P [cytoplasm] + Pi [plastid]

131. GLC_pc
   beta-D-Glucose [plastid] <-> beta-D-Glucose [cytoplasm]

132. GLC_PROTON_rev_vc
   H+ [vacuole] + beta-D-Glucose [cytoplasm] -> beta-D-Glucose [vacuole] + H+ [cytoplasm]

133. GLC_vc
   beta-D-Glucose [vacuole] -> beta-D-Glucose [cytoplasm]

134. Glucose transport (GLC_tr)
   beta-D-Glucose [cytoplasm] -> beta-D-Glucose [extracellular]

135. GLC_ec
   H+ [extracellular] + beta-D-Glucose [extracellular] -> beta-D-Glucose [cytoplasm] + H+ [cytoplasm]

136. GLUTACONYL_COA_mc
   CO-A [cytoplasm] + GLUTACONYL-COA [mitochondrion] <-> GLUTACONYL-COA [cytoplasm] + CO-A [mitochondrion]

137. GLUTACONYL_COA_xc
   GLUTACONYL-COA [peroxisome] + CO-A [cytoplasm] <-> CO-A [peroxisome] + GLUTACONYL-COA [cytoplasm]

138. GLYCEROL 3P pc (GLYCEROL_3P_mc)
   GLYCEROL-3P [mitochondrion] <-> GLYCEROL-3P [cytoplasm]

139. GLYCEROL_3P_pc
   GLYCEROL-3P [plastid] <-> GLYCEROL-3P [cytoplasm]

140. GLYCOLLATE_pc
   Glycolate [plastid] <-> Glycolate [cytoplasm]

141. GLYCERATE_GLYCOLLATE_pc
   Glycerate [cytoplasm] + Glycolate [plastid] <-> Glycolate [cytoplasm] + Glycerate [plastid]

142. Glycolate_xc
   Glycolate [peroxisome] <-> Glycolate [cytoplasm]

143. GLY_mc
   Glycine [mitochondrion] <-> Glycine [cytoplasm]

144. GLY_PROTON_vc
   H+ [vacuole] + Glycine [cytoplasm] -> H+ [cytoplasm] + Glycine [vacuole]

145. GLY_PROTON_rev_vc
   H+ [vacuole] + Glycine [vacuole] -> Glycine [cytoplasm] + H+ [cytoplasm]

146. GLY_pc
   Glycine [plastid] <-> Glycine [cytoplasm]

147. GLY_xc
   Glycine [peroxisome] <-> Glycine [cytoplasm]

148. GMP_pc
   GMP [plastid] <-> GMP [cytoplasm]

149. Glycerate_xc
   Glycerate [peroxisome] <-> Glycerate [cytoplasm]

150. H2O_ec
   H2O [extracellular] <-> H2O [cytoplasm]

151. H2O_mc
   H2O [mitochondrion] <-> H2O [cytoplasm]

152. H2O_pc
   H2O [plastid] <-> H2O [cytoplasm]

153. H2O_xc
   H2O [peroxisome] <-> H2O [cytoplasm]

154. HOMO_CYS_pc
   HOMO-CYS [plastid] <-> HOMO-CYS [cytoplasm]

155. plastidic HS diffusion (HS_pc)
   H2S [plastid] <-> H2S [cytoplasm]

156. Hydrogen sulfide cytosolic demand (H2S_c_demand)
   H2S [cytoplasm] -> Hydrogen Sulfide [cell]

157. H_im
   H+ [mitochondrial intermembrane space] -> H+ [mitochondrion]

158. H_mc
   H+ [cytoplasm] -> H+ [mitochondrion]

159. H_pc
   H+ [plastid] <-> H+ [cytoplasm]

160. H_xc
   H+ [peroxisome] <-> H+ [cytoplasm]

161. ILE_mc
   L-Isoleucine [mitochondrion] <-> L-Isoleucine [cytoplasm]

162. ILE_PROTON_vc
   H+ [vacuole] + L-Isoleucine [cytoplasm] -> H+ [cytoplasm] + L-Isoleucine [vacuole]

163. ILE_PROTON_rev_vc
   H+ [vacuole] + L-Isoleucine [vacuole] -> L-Isoleucine [cytoplasm] + H+ [cytoplasm]

164. ILE_pc
   L-Isoleucine [plastid] <-> L-Isoleucine [cytoplasm]

165. INORGPYROPHOSPHAT-RXN:Inorganic pyrophosphatase (INORGPYROPHOSPHAT_RXN_c), EC 3.6.1.1
   H2O + PPi -> H+ + 2 Pi  (cytoplasm)

166. INORGPYROPHOSPHAT-RXN:Inorganic pyrophosphatase (INORGPYROPHOSPHAT_RXN_p), EC 3.6.1.1
   PPi + H2O -> H+ + 2 Pi  (plastid)

167. INORGPYROPHOSPHAT-RXN:Inorganic pyrophosphatase (INORGPYROPHOSPHAT_RXN_x), EC 3.6.1.1
   H2O + PPi -> H+ + 2 Pi  (peroxisome)

168. ISOBUTYRYL-COA_mc (ISOBUTYRYL_COA_mc)
   ISOBUTYRYL-COA [mitochondrion] <-> ISOBUTYRYL-COA [cytoplasm]